Pathway: Glycerolipid metabolism - Chlamydia trachomatis F/SW4
KEGG pathway cfs00561
Organism: Chlamydia trachomatis F/SW4 (Prokaryotes > Bacteria > Chlamydiota > Chlamydia)
Genes are placed on KEGG's reference pathway by orthology. The organism may not use every step.
Class: Metabolism > Lipid metabolism

Triacylglycerol biosynthesis (module M00089, partly present):
Step 1: sn-Glycerol 3-phosphate => 1-Acyl-sn-glycerol 3-phosphate. sn-Glycerol 3-phosphate + Acyl-CoA <=> 1-Acyl-sn-glycerol 3-phosphate + CoA (R00851, EC 2.3.1.15). Catalysed by glycerol-3-phosphate O-acyltransferase: plsB (FSW4_8201).
Step 2: 1-Acyl-sn-glycerol 3-phosphate => Phosphatidate. Phosphatidate + CoA <=> 1-Acyl-sn-glycerol 3-phosphate + Acyl-CoA (R02241, EC 2.3.1.51). Catalysed by 1-acyl-sn-glycerol-3-phosphate acyltransferase: plsC (FSW4_4621), FSW4_7871.
Step 3: Phosphatidate => 1,2-Diacyl-sn-glycerol. Reaction R02239. No gene is listed for this step.
Step 4: 1,2-Diacyl-sn-glycerol => Triacylglycerol. Reaction R02251. No gene is listed for this step.

Further reactions:
  Acyl-[acyl-carrier protein] => Acyl phosphate. Acyl-[acyl-carrier protein] + Orthophosphate <=> Acyl phosphate + Acyl-carrier protein (R12240, EC 2.3.1.274). Catalysed by phosphate acyltransferase: plsX (FSW4_8251).
